A KEGG organism pathway
Organism: Nocardioides panacis (Prokaryotes > Bacteria > Actinomycetota > Nocardioides)
Projected from a reference pathway through KEGG orthologs, so not all of it need apply to this organism.

Reaction sequence 1:
1. beta-D-Glucose 6-phosphate => D-Glucono-1,5-lactone 6-phosphate. beta-D-Glucose 6-phosphate + NADP+ <=> D-Glucono-1,5-lactone 6-phosphate + NADPH + H+ (R02736, EC 1.1.1.363, 1.1.1.49). Catalysed by glucose-6-phosphate 1-dehydrogenase: zwf (KRR39_02350), zwf (KRR39_07450), zwf (KRR39_15245), zwf (KRR39_16305). Alternatively: beta-D-Glucose 6-phosphate + NAD+ <=> D-Glucono-1,5-lactone 6-phosphate + NADH + H+ (R10907, EC 1.1.1.363). Catalysed by glucose-6-phosphate 1-dehydrogenase: zwf.
2. D-Glucono-1,5-lactone 6-phosphate => 6-Phospho-D-gluconate. D-Glucono-1,5-lactone 6-phosphate + H2O <=> 6-Phospho-D-gluconate (R02035, EC 3.1.1.31). Catalysed by 6-phosphogluconolactonase: pgl (KRR39_07440).
3. 6-Phospho-D-gluconate => D-Ribulose 5-phosphate. 6-Phospho-D-gluconate + NADP+ <=> D-Ribulose 5-phosphate + CO2 + NADPH + H+ (R01528, EC 1.1.1.44). Catalysed by 6-phosphogluconate dehydrogenase: gnd (KRR39_20055). Alternatively: 6-Phospho-D-gluconate + NAD+ <=> D-Ribulose 5-phosphate + CO2 + NADH + H+ (R10221, EC 1.1.1.343). Catalysed by 6-phosphogluconate dehydrogenase: gnd.
4. D-Ribulose 5-phosphate <=> D-Xylulose 5-phosphate (R01529, EC 5.1.3.1). Catalysed by ribulose-phosphate 3-epimerase: rpe (KRR39_11285).
5. From the product of step 3: D-Ribulose 5-phosphate <=> D-Ribose 5-phosphate. D-Ribose 5-phosphate <=> D-Ribulose 5-phosphate (R01056, EC 5.3.1.6). Catalysed by ribose 5-phosphate isomerase B: KRR39_13605, KRR39_22285.
6. D-Ribose 5-phosphate + D-Xylulose 5-phosphate <=> Sedoheptulose 7-phosphate + D-Glyceraldehyde 3-phosphate. Sedoheptulose 7-phosphate + D-Glyceraldehyde 3-phosphate <=> D-Ribose 5-phosphate + D-Xylulose 5-phosphate (R01641, EC 2.2.1.1). Catalysed by transketolase: tkt (KRR39_07465), KRR39_23015.
7. Sedoheptulose 7-phosphate + D-Glyceraldehyde 3-phosphate <=> D-Erythrose 4-phosphate + D-Fructose 6-phosphate (R08575, EC 2.2.1.2). Catalysed by transaldolase: tal (KRR39_07460).
8. D-Erythrose 4-phosphate + D-Xylulose 5-phosphate <=> D-Fructose 6-phosphate + D-Glyceraldehyde 3-phosphate. D-Fructose 6-phosphate + D-Glyceraldehyde 3-phosphate <=> D-Erythrose 4-phosphate + D-Xylulose 5-phosphate (R01067, EC 2.2.1.1). Catalysed by transketolase: tkt, KRR39_23015.
9. D-Fructose 6-phosphate <=> alpha-D-Glucose 6-phosphate. alpha-D-Glucose 6-phosphate <=> D-Fructose 6-phosphate (R13199, EC 5.3.1.9). Catalysed by glucose-6-phosphate isomerase: KRR39_07455.
10. alpha-D-Glucose 6-phosphate <=> beta-D-Glucose 6-phosphate (R02739, EC 5.3.1.9). Catalysed by glucose-6-phosphate isomerase: KRR39_07455.

Reaction sequence 2:
1. alpha-D-Glucose => alpha-D-Glucose 6-phosphate. ATP + alpha-D-Glucose <=> ADP + alpha-D-Glucose 6-phosphate (R01786, EC 2.7.1.2). Catalysed by glucokinase: KRR39_12095, KRR39_19180. Alternatively: Polyphosphate + alpha-D-Glucose <=> Polyphosphate + alpha-D-Glucose 6-phosphate (R02189, EC 2.7.1.63). Catalysed by polyphosphate glucokinase: KRR39_08735.
2. alpha-D-Glucose 6-phosphate <=> D-Fructose 6-phosphate. Reaction R13199 (KRR39_07455), as in step 9 of reaction sequence 1.
3. D-Fructose 6-phosphate => D-Fructose 1,6-bisphosphate. ATP + D-Fructose 6-phosphate <=> ADP + D-Fructose 1,6-bisphosphate (R00756, EC 2.7.1.11). Catalysed by ATP-dependent phosphofructokinase / diphosphate-dependent phosphofructokinase: KRR39_12020.
4. D-Fructose 1,6-bisphosphate <=> Glycerone phosphate + D-Glyceraldehyde 3-phosphate (R01068, EC 4.1.2.13). Catalysed by fructose-bisphosphate aldolase, class I: KRR39_20435; fructose-bisphosphate aldolase, class II: fbaA (KRR39_21875).
5. Glycerone phosphate <=> D-Glyceraldehyde 3-phosphate. D-Glyceraldehyde 3-phosphate <=> Glycerone phosphate (R01015, EC 5.3.1.1). Catalysed by triosephosphate isomerase (TIM): tpiA (KRR39_07425).
6. D-Glyceraldehyde 3-phosphate <=> 3-Phospho-D-glyceroyl phosphate. D-Glyceraldehyde 3-phosphate + Orthophosphate + NAD+ <=> 3-Phospho-D-glyceroyl phosphate + NADH + H+ (R01061, EC 1.2.1.12). Catalysed by glyceraldehyde 3-phosphate dehydrogenase (phosphorylating): gap (KRR39_07415).
7. 3-Phospho-D-glyceroyl phosphate <=> 3-Phospho-D-glycerate. ATP + 3-Phospho-D-glycerate <=> ADP + 3-Phospho-D-glyceroyl phosphate (R01512, EC 2.7.2.3). Catalysed by phosphoglycerate kinase: KRR39_07420.
8. 3-Phospho-D-glycerate <=> 2-Phospho-D-glycerate. 2-Phospho-D-glycerate <=> 3-Phospho-D-glycerate (R01518, EC 5.4.2.11). Catalysed by 2,3-bisphosphoglycerate-dependent phosphoglycerate mutase: KRR39_10760, KRR39_22925.
9. 2-Phospho-D-glycerate <=> Phosphoenolpyruvate. 2-Phospho-D-glycerate <=> Phosphoenolpyruvate + H2O (R00658, EC 4.2.1.11). Catalysed by enolase 1/2/3: eno (KRR39_00460).
10. Phosphoenolpyruvate => Pyruvate. ATP + Pyruvate <=> ADP + Phosphoenolpyruvate (R00200, EC 2.7.1.40). Catalysed by pyruvate kinase: pyk (KRR39_11405).

Reaction sequence 3:
1. Acetyl-CoA + Oxaloacetate <=> Citrate. Citrate + CoA <=> Acetyl-CoA + H2O + Oxaloacetate (R00351, EC 2.3.3.1). Catalysed by citrate synthase: KRR39_15605, KRR39_23505.
2. Citrate => Isocitrate. Citrate <=> cis-Aconitate + H2O (R01325, EC 4.2.1.3). Catalysed by aconitate hydratase A / 2-methylisocitrate dehydratase: KRR39_06935. Then: Isocitrate <=> cis-Aconitate + H2O (R01900, EC 4.2.1.3). Catalysed by aconitate hydratase A / 2-methylisocitrate dehydratase: KRR39_06935. Alternatively: Citrate <=> Isocitrate (R01324, EC 4.2.1.3). Catalysed by aconitate hydratase A / 2-methylisocitrate dehydratase: KRR39_06935.
3. Isocitrate => 2-Oxoglutarate. Isocitrate + NADP+ <=> Oxalosuccinate + NADPH + H+ (R01899, EC 1.1.1.42). Catalysed by isocitrate dehydrogenase: KRR39_15100. Then: Oxalosuccinate <=> 2-Oxoglutarate + CO2 (R00268, EC 1.1.1.42). Catalysed by isocitrate dehydrogenase: KRR39_15100. Alternatively: Isocitrate + NADP+ <=> 2-Oxoglutarate + CO2 + NADPH + H+ (R00267, EC 1.1.1.42). Catalysed by isocitrate dehydrogenase: KRR39_15100.
4. 2-Oxoglutarate + Enzyme N6-(lipoyl)lysine => [Dihydrolipoyllysine-residue succinyltransferase] S-succinyldihydrolipoyllysine. 2-Oxoglutarate + Thiamin diphosphate <=> 3-Carboxy-1-hydroxypropyl-ThPP + CO2 (R00621, EC 1.2.4.2). Catalysed by multifunctional 2-oxoglutarate metabolism enzyme: KRR39_03480. Then: 3-Carboxy-1-hydroxypropyl-ThPP + Enzyme N6-(lipoyl)lysine <=> [Dihydrolipoyllysine-residue succinyltransferase] S-succinyldihydrolipoyllysine + Thiamin diphosphate (R03316, EC 1.2.4.2). Catalysed by multifunctional 2-oxoglutarate metabolism enzyme: KRR39_03480. Alternatively: 2-Oxoglutarate + Enzyme N6-(lipoyl)lysine <=> [Dihydrolipoyllysine-residue succinyltransferase] S-succinyldihydrolipoyllysine + CO2 (R01700, EC 1.2.4.2). Catalysed by multifunctional 2-oxoglutarate metabolism enzyme: KRR39_03480.
5. [Dihydrolipoyllysine-residue succinyltransferase] S-succinyldihydrolipoyllysine => Succinyl-CoA + Enzyme N6-(dihydrolipoyl)lysine. Succinyl-CoA + Enzyme N6-(dihydrolipoyl)lysine <=> CoA + [Dihydrolipoyllysine-residue succinyltransferase] S-succinyldihydrolipoyllysine (R02570, EC 2.3.1.61). Catalysed by multifunctional 2-oxoglutarate metabolism enzyme: KRR39_03480.
6. Enzyme N6-(dihydrolipoyl)lysine => Enzyme N6-(lipoyl)lysine. Enzyme N6-(dihydrolipoyl)lysine + NAD+ <=> Enzyme N6-(lipoyl)lysine + NADH + H+ (R07618, EC 1.8.1.4). Catalysed by dihydrolipoyl dehydrogenase: lpdA (KRR39_06080).
* Alternative to steps 4-5: 2-Oxoglutarate <=> Succinyl-CoA. 2 Reduced ferredoxin + Succinyl-CoA + CO2 + 2 H+ <=> 2 Oxidized ferredoxin + 2-Oxoglutarate + CoA (R01197, EC 1.2.7.11, 1.2.7.3). Catalysed by 2-oxoglutarate/2-oxoacid ferredoxin oxidoreductase subunit alpha: KRR39_16735; 2-oxoglutarate/2-oxoacid ferredoxin oxidoreductase subunit beta: KRR39_16740.
7. Succinyl-CoA <=> Succinate. ATP + Succinate + CoA <=> ADP + Orthophosphate + Succinyl-CoA (R00405, EC 6.2.1.5). Catalysed by succinyl-CoA synthetase alpha subunit: sucD (KRR39_15165); succinyl-CoA synthetase beta subunit: sucC (KRR39_15170).
8. Succinate <=> Fumarate. Quinone + Succinate <=> Hydroquinone + Fumarate (R02164, EC 1.3.5.1). Catalysed by succinate dehydrogenase flavoprotein subunit: sdhA (KRR39_15035), KRR39_19475; succinate dehydrogenase iron-sulfur subunit: KRR39_15040, KRR39_19470; succinate dehydrogenase cytochrome b subunit: sdhC (KRR39_15025); succinate dehydrogenase membrane anchor subunit: KRR39_15030.
9. Fumarate <=> (S)-Malate. (S)-Malate <=> Fumarate + H2O (R01082, EC 4.2.1.2). Catalysed by fumarate hydratase, class I: KRR39_00675; fumarate hydratase, class II: KRR39_00665.
10. (S)-Malate <=> Oxaloacetate. (S)-Malate + NAD+ <=> Oxaloacetate + NADH + H+ (R00342, EC 1.1.1.37). Catalysed by malate dehydrogenase: KRR39_15115.

Reaction sequence 4:
1. beta-D-Glucose 6-phosphate => D-Glucono-1,5-lactone 6-phosphate. Reaction R02736 (zwf), as in step 1 of reaction sequence 1.
2. D-Glucono-1,5-lactone 6-phosphate => 6-Phospho-D-gluconate. Reaction R02035 (pgl), as in step 2 of reaction sequence 1.
3. 6-Phospho-D-gluconate => 2-Dehydro-3-deoxy-6-phospho-D-gluconate. 6-Phospho-D-gluconate <=> 2-Dehydro-3-deoxy-6-phospho-D-gluconate + H2O (R02036, EC 4.2.1.12). Catalysed by phosphogluconate dehydratase: edd (KRR39_16310).
4. 2-Dehydro-3-deoxy-6-phospho-D-gluconate <=> D-Glyceraldehyde 3-phosphate + Pyruvate (R05605, EC 4.1.2.14). Catalysed by 2-dehydro-3-deoxyphosphogluconate aldolase / (4S)-4-hydroxy-2-oxoglutarate aldolase: eda (KRR39_16315).

Reaction sequence 5:
1. 3-Phospho-D-glycerate => 3-Phosphonooxypyruvate. 3-Phospho-D-glycerate + NAD+ <=> 3-Phosphonooxypyruvate + NADH + H+ (R01513, EC 1.1.1.95). Catalysed by D-3-phosphoglycerate dehydrogenase / 2-oxoglutarate reductase: serA (KRR39_04030), serA (KRR39_21440).
2. 3-Phosphonooxypyruvate => O-Phospho-L-serine. O-Phospho-L-serine + 2-Oxoglutarate <=> 3-Phosphonooxypyruvate + L-Glutamate (R04173, EC 2.6.1.52). Catalysed by phosphoserine aminotransferase: serC (KRR39_23490).
3. O-Phospho-L-serine => L-Serine. O-Phospho-L-serine + H2O <=> L-Serine + Orthophosphate (R00582, EC 3.1.3.3). Catalysed by phosphoserine phosphatase: serB (KRR39_07690).

Reaction sequence 6:
1. Acetyl-CoA <=> Acetyl phosphate. Acetyl-CoA + Orthophosphate <=> CoA + Acetyl phosphate (R00230, EC 2.3.1.8). Catalysed by phosphate acetyltransferase: pta (KRR39_05645).
2. Acetyl phosphate <=> Acetate. ATP + Acetate <=> ADP + Acetyl phosphate (R00315, EC 2.7.2.1). Catalysed by acetate kinase: KRR39_05640.

Reaction sequence 7 (genes listed for only part of it):
1. CO2 + D-Ribulose 1,5-bisphosphate => 3-Phospho-D-glycerate. Reaction R00024. No gene is listed for this step.
2. 3-Phospho-D-glycerate <=> 3-Phospho-D-glyceroyl phosphate. Reaction R01512 (KRR39_07420), as in step 7 of reaction sequence 2.
3. 3-Phospho-D-glyceroyl phosphate <=> D-Glyceraldehyde 3-phosphate. Reaction R01061 (gap), as in step 6 of reaction sequence 2.
4. D-Glyceraldehyde 3-phosphate <=> Glycerone phosphate. Reaction R01015 (tpiA), as in step 5 of reaction sequence 2.
5. D-Glyceraldehyde 3-phosphate + Glycerone phosphate <=> D-Fructose 1,6-bisphosphate. Reaction R01068 (KRR39_20435, fbaA), as in step 4 of reaction sequence 2.
6. D-Fructose 1,6-bisphosphate => D-Fructose 6-phosphate. D-Fructose 1,6-bisphosphate + H2O <=> D-Fructose 6-phosphate + Orthophosphate (R00762, EC 3.1.3.11). Catalysed by fructose-1,6-bisphosphatase II: glpX (KRR39_00730).
7. D-Fructose 6-phosphate + D-Glyceraldehyde 3-phosphate <=> D-Erythrose 4-phosphate + D-Xylulose 5-phosphate. Reaction R01067 (tkt, KRR39_23015), as in step 8 of reaction sequence 1.
8. D-Erythrose 4-phosphate + Glycerone phosphate => Sedoheptulose 1,7-bisphosphate. Sedoheptulose 1,7-bisphosphate <=> Glycerone phosphate + D-Erythrose 4-phosphate (R01829, EC 4.1.2.13). Catalysed by fructose-bisphosphate aldolase, class I: KRR39_20435; fructose-bisphosphate aldolase, class II: fbaA.
9. From the product of step 7: D-Erythrose 4-phosphate + D-Fructose 6-phosphate <=> Sedoheptulose 7-phosphate + D-Glyceraldehyde 3-phosphate. Reaction R08575 (tal), as in step 7 of reaction sequence 1.
10. From the product of step 8: Sedoheptulose 1,7-bisphosphate => Sedoheptulose 7-phosphate. Reaction R01845. No gene is listed for this step.
11. Sedoheptulose 7-phosphate + D-Glyceraldehyde 3-phosphate <=> D-Ribose 5-phosphate + D-Xylulose 5-phosphate. Reaction R01641 (tkt, KRR39_23015), as in step 6 of reaction sequence 1.
12. D-Ribose 5-phosphate <=> D-Ribulose 5-phosphate. Reaction R01056 (KRR39_13605, KRR39_22285), as in step 5 of reaction sequence 1.
13. From the product of step 11: D-Xylulose 5-phosphate <=> D-Ribulose 5-phosphate. Reaction R01529 (rpe), as in step 4 of reaction sequence 1.
14. D-Ribulose 5-phosphate => D-Ribulose 1,5-bisphosphate. Reaction R01523. No gene is listed for this step.

Reaction sequence 8 (genes listed for only part of it):
1. Acetyl-CoA <=> Pyruvate. 2 Reduced ferredoxin + Acetyl-CoA + CO2 + 2 H+ <=> 2 Oxidized ferredoxin + Pyruvate + CoA (R01196, EC 1.2.7.11). Catalysed by 2-oxoglutarate/2-oxoacid ferredoxin oxidoreductase subunit alpha: KRR39_16735; 2-oxoglutarate/2-oxoacid ferredoxin oxidoreductase subunit beta: KRR39_16740.
2. Pyruvate => Phosphoenolpyruvate. ATP + Pyruvate + H2O <=> AMP + Phosphoenolpyruvate + Orthophosphate (R00199, EC 2.7.9.2). Catalysed by pyruvate, water dikinase: ppsA (KRR39_17865). Alternatively: ATP + Pyruvate + Orthophosphate <=> AMP + Phosphoenolpyruvate + Diphosphate (R00206, EC 2.7.9.1). Catalysed by pyruvate, orthophosphate dikinase: ppdK (KRR39_15650).
3. Phosphoenolpyruvate => Oxaloacetate. Reaction R00345. No gene is listed for this step.
4. Oxaloacetate <=> (S)-Malate. Reaction R00342 (KRR39_15115), as in step 10 of reaction sequence 3.
5. (S)-Malate <=> Fumarate. Reaction R01082 (KRR39_00675, KRR39_00665), as in step 9 of reaction sequence 3.
6. Fumarate <=> Succinate. Reaction R02164 (sdhA, KRR39_19475, KRR39_15040, KRR39_19470, sdhC, KRR39_15030), as in step 8 of reaction sequence 3.
7. Succinate <=> Succinyl-CoA. Reaction R00405 (sucD, sucC), as in step 7 of reaction sequence 3.
8. Succinyl-CoA <=> 2-Oxoglutarate. Reaction R01197 (KRR39_16735, KRR39_16740), as in the alternative to steps 4-5 of reaction sequence 3.
9. 2-Oxoglutarate <=> Isocitrate. Reaction R00267 (KRR39_15100), as in step 3 of reaction sequence 3.
10. Isocitrate => cis-Aconitate. Reaction R01900 (KRR39_06935), as in step 2 of reaction sequence 3.
11. cis-Aconitate => Citrate. Reaction R01325 (KRR39_06935), as in step 2 of reaction sequence 3.
12. Citrate => (3S)-Citryl-CoA. Reaction R01322. No gene is listed for this step.
13. (3S)-Citryl-CoA => Oxaloacetate + Acetyl-CoA. Reaction R00354. No gene is listed for this step.

Reaction sequence 9:
1. Propanoyl-CoA => (S)-Methylmalonyl-CoA. ATP + Propanoyl-CoA + HCO3- <=> ADP + Orthophosphate + (S)-Methylmalonyl-CoA (R01859, EC 6.4.1.3). Catalysed by acetyl-CoA/propionyl-CoA/long-chain acyl-CoA carboxylase, biotin carboxylase, biotin carboxyl carrier protein: KRR39_14820, KRR39_19650; acetyl-CoA/propionyl-CoA carboxylase carboxyl transferase subunit: KRR39_12715; propionyl-CoA/long-chain acyl-CoA carboxylase carboxyl transferase subunit: KRR39_14750.
2. (S)-Methylmalonyl-CoA => (R)-Methylmalonyl-CoA. (R)-Methylmalonyl-CoA <=> (S)-Methylmalonyl-CoA (R02765, EC 5.1.99.1). Catalysed by methylmalonyl-CoA/ethylmalonyl-CoA epimerase: mce (KRR39_03730).
3. (R)-Methylmalonyl-CoA <=> Succinyl-CoA (R00833, EC 5.4.99.2). Catalysed by methylmalonyl-CoA mutase, N-terminal domain: KRR39_15015.

Reaction sequence 10 (genes listed for only part of it):
1. Glycine + Lipoylprotein => [Protein]-S8-aminomethyldihydrolipoyllysine + CO2. Reaction R03425. No gene is listed for this step.
2. [Protein]-S8-aminomethyldihydrolipoyllysine + Tetrahydrofolate <=> Dihydrolipoylprotein + 5,10-Methylenetetrahydrofolate + Ammonia (R04125, EC 2.1.2.10). Catalysed by glycine cleavage system T protein (aminomethyltransferase): gcvT (KRR39_12405).
3. Dihydrolipoylprotein => Lipoylprotein. Dihydrolipoylprotein + NAD+ <=> Lipoylprotein + NADH + H+ (R03815, EC 1.8.1.4). Catalysed by dihydrolipoyl dehydrogenase: lpdA.
4. From the substrate of step 2: Glycine + Tetrahydrofolate => Ammonia + 5,10-Methylenetetrahydrofolate. Glycine + Tetrahydrofolate + NAD+ <=> 5,10-Methylenetetrahydrofolate + Ammonia + CO2 + NADH + H+ (R01221, EC 1.4.1.27). Catalysed by dihydrolipoyl dehydrogenase: lpdA; glycine cleavage system T protein (aminomethyltransferase): gcvT; glycine cleavage system H protein: gcvH (KRR39_08945).

Further reactions:
* Acetyl-CoA => Malonyl-CoA. ATP + Acetyl-CoA + HCO3- <=> ADP + Orthophosphate + Malonyl-CoA (R00742, EC 6.4.1.2). Catalysed by acetyl-CoA/propionyl-CoA/long-chain acyl-CoA carboxylase, biotin carboxylase, biotin carboxyl carrier protein: KRR39_14820, KRR39_19650; acetyl-CoA/propionyl-CoA carboxylase carboxyl transferase subunit: KRR39_12715.
* 3-Hydroxypropionyl-CoA => Propenoyl-CoA. 3-Hydroxypropionyl-CoA <=> Propenoyl-CoA + H2O (R03045, EC 4.2.1.17). Catalysed by 3-hydroxyacyl-CoA dehydrogenase / enoyl-CoA hydratase / 3-hydroxybutyryl-CoA epimerase: KRR39_20990.
* Crotonoyl-CoA <=> (S)-3-Hydroxybutanoyl-CoA. (S)-3-Hydroxybutanoyl-CoA <=> Crotonoyl-CoA + H2O (R03026, EC 4.2.1.17). Catalysed by 3-hydroxyacyl-CoA dehydrogenase / enoyl-CoA hydratase / 3-hydroxybutyryl-CoA epimerase: KRR39_20990.
* (S)-3-Hydroxybutanoyl-CoA <=> Acetoacetyl-CoA. (S)-3-Hydroxybutanoyl-CoA + NAD+ <=> Acetoacetyl-CoA + NADH + H+ (R01975, EC 1.1.1.35). Catalysed by 3-hydroxyacyl-CoA dehydrogenase / enoyl-CoA hydratase / 3-hydroxybutyryl-CoA epimerase: KRR39_20990.
* Acetoacetyl-CoA <=> Acetyl-CoA. 2 Acetyl-CoA <=> CoA + Acetoacetyl-CoA (R00238, EC 2.3.1.9). Catalysed by acetyl-CoA C-acetyltransferase: KRR39_07075, KRR39_13675, KRR39_20985.
* (2S)-Ethylmalonyl-CoA <=> (2R)-Ethylmalonyl-CoA (R09979, EC 5.1.99.1). Catalysed by methylmalonyl-CoA/ethylmalonyl-CoA epimerase: mce.
* (2R)-Ethylmalonyl-CoA <=> (2S)-Methylsuccinyl-CoA (R09292, EC 5.4.99.63). Catalysed by ethylmalonyl-CoA mutase: KRR39_03630.
* Hydrogen peroxide => Oxygen. 2 Hydrogen peroxide <=> Oxygen + 2 H2O (R00009, EC 1.11.1.6). Catalysed by catalase: KRR39_07735.
* Glycine => L-Serine. 5,10-Methylenetetrahydrofolate + Glycine + H2O <=> Tetrahydrofolate + L-Serine (R00945, EC 2.1.2.1). Catalysed by glycine hydroxymethyltransferase: KRR39_06105.
* (S)-Malate <=> Pyruvate. (S)-Malate + NAD+ <=> Pyruvate + CO2 + NADH + H+ (R00214, EC 1.1.1.38). Catalysed by malate dehydrogenase (oxaloacetate-decarboxylating): KRR39_03460, KRR39_14100.
* Acetate => Acetyl-CoA. ATP + Acetate + CoA <=> AMP + Diphosphate + Acetyl-CoA (R00235, EC 6.2.1.1). Catalysed by acetyl-CoA synthetase: acs (KRR39_18695).
* Formate + Tetrahydrofolate => 10-Formyltetrahydrofolate. Tetrahydrofolate + Formate + ATP <=> ADP + Orthophosphate + 10-Formyltetrahydrofolate (R00943, EC 6.3.4.3). Catalysed by formate--tetrahydrofolate ligase: KRR39_05690.
* 10-Formyltetrahydrofolate => 5,10-Methenyltetrahydrofolate. 5,10-Methenyltetrahydrofolate + H2O <=> 10-Formyltetrahydrofolate + H+ (R01655, EC 3.5.4.9). Catalysed by methylenetetrahydrofolate dehydrogenase (NADP+) / methenyltetrahydrofolate cyclohydrolase: KRR39_15125.
* 5,10-Methenyltetrahydrofolate => 5,10-Methylenetetrahydrofolate. 5,10-Methylenetetrahydrofolate + NADP+ <=> 5,10-Methenyltetrahydrofolate + NADPH (R01220, EC 1.5.1.5). Catalysed by methylenetetrahydrofolate dehydrogenase (NADP+) / methenyltetrahydrofolate cyclohydrolase: KRR39_15125.
* 5,10-Methylenetetrahydrofolate => 5-Methyltetrahydrofolate. 5-Methyltetrahydrofolate + NAD+ <=> 5,10-Methylenetetrahydrofolate + NADH + H+ (R07168, EC 1.5.1.54). Catalysed by methylenetetrahydrofolate reductase (NADH): KRR39_11685, metF (KRR39_11925).
* Propanoyl-CoA => Propenoyl-CoA. Propanoyl-CoA + Oxygen <=> Propenoyl-CoA + Hydrogen peroxide (R12356, EC 1.3.3.6). Catalysed by acyl-CoA oxidase: KRR39_17550.
* Trimethylamine => 2-(Methylthio)ethanesulfonate. Trimethylamine + Coenzyme M <=> 2-(Methylthio)ethanesulfonate + Dimethylamine (R09124, EC 2.1.1.250). Catalysed by trimethylamine---corrinoid protein Co-methyltransferase: KRR39_11650.
* D-Ribose 5-phosphate <=> 5-Phospho-alpha-D-ribose 1-diphosphate. ATP + D-Ribose 5-phosphate <=> AMP + 5-Phospho-alpha-D-ribose 1-diphosphate (R01049, EC 2.7.6.1). Catalysed by ribose-phosphate pyrophosphokinase: KRR39_13925.
* (Z)-But-2-ene-1,2,3-tricarboxylate <=> (2S,3R)-3-Hydroxybutane-1,2,3-tricarboxylate. (2S,3R)-3-Hydroxybutane-1,2,3-tricarboxylate <=> (Z)-But-2-ene-1,2,3-tricarboxylate + H2O (R04425, EC 4.2.1.99). Catalysed by aconitate hydratase A / 2-methylisocitrate dehydratase: KRR39_06935.
* (S)-Malate <=> Acetyl-CoA + Glyoxylate. (S)-Malate + CoA <=> Acetyl-CoA + H2O + Glyoxylate (R00472, EC 2.3.3.9). Catalysed by malate synthase: KRR39_16615.
* Pyruvate => Acetyl-CoA. Pyruvate + CoA + NAD+ <=> Acetyl-CoA + CO2 + NADH + H+ (R00209, EC 1.2.1.104). Catalysed by pyruvate dehydrogenase E1 component: aceE (KRR39_12680); dihydrolipoyl dehydrogenase: lpdA; pyruvate dehydrogenase E2 component (dihydrolipoyllysine-residue acetyltransferase): sucB (KRR39_12425), KRR39_18525.
* Butanoyl-CoA => Crotonoyl-CoA. Butanoyl-CoA + FAD <=> FADH2 + Crotonoyl-CoA (R01175, EC 1.3.3.6). Catalysed by acyl-CoA oxidase: KRR39_17550.
* Crotonoyl-CoA => Butanoyl-CoA. Butanoyl-CoA + NADP+ <=> Crotonoyl-CoA + NADPH + H+ (R09738, EC 1.3.1.86). Catalysed by crotonyl-CoA reductase: ccrA (KRR39_03695).
* (S)-3-Hydroxybutanoyl-CoA <=> Acetoacetyl-CoA. (S)-3-Hydroxybutanoyl-CoA + NADP+ <=> Acetoacetyl-CoA + NADPH + H+ (R01976, EC 1.1.1.157). Catalysed by 3-hydroxybutyryl-CoA dehydrogenase: KRR39_03665.
* 2-Oxoglutarate => Succinyl-CoA. 2-Oxoglutarate + CoA + NAD+ <=> Succinyl-CoA + CO2 + NADH + H+ (R08549, EC 1.2.1.105). Catalysed by dihydrolipoyl dehydrogenase: lpdA; multifunctional 2-oxoglutarate metabolism enzyme: KRR39_03480.
* alpha-D-Glucose 6-phosphate <=> beta-D-Fructose 6-phosphate (R02740, EC 5.3.1.9). Catalysed by glucose-6-phosphate isomerase: KRR39_07455.
* L-Serine => Ammonia + Pyruvate. L-Serine <=> Pyruvate + Ammonia (R00220, EC 4.3.1.19). Catalysed by threonine dehydratase: ilvA (KRR39_00580).
* Ammonia => Carbamoyl phosphate. ATP + Ammonia + HCO3- <=> ADP + Carbamoyl phosphate + H2O (R00150, EC 2.7.2.2). Catalysed by carbamate kinase: KRR39_11150.
* Formate => CO2. Formate + NAD+ <=> H+ + CO2 + NADH (R00519, EC 1.17.1.9). Catalysed by formate dehydrogenase major subunit: fdhF (KRR39_09885); formate dehydrogenase iron-sulfur subunit: KRR39_09880; formate dehydrogenase subunit delta: KRR39_09890; formate dehydrogenase subunit gamma: KRR39_09875.
* D-Gluconic acid => 6-Phospho-D-gluconate. ATP + D-Gluconic acid <=> ADP + 6-Phospho-D-gluconate (R01737, EC 2.7.1.12). Catalysed by gluconokinase: KRR39_12980, KRR39_18090.
* Formaldehyde => Formate. Formaldehyde + NAD+ + H2O <=> Formate + NADH + H+ (R00604, EC 1.2.1.46). Catalysed by glutathione-independent formaldehyde dehydrogenase: KRR39_01880, fdhA (KRR39_09500).
* Formaldehyde => Formate. 2 Formaldehyde + H2O <=> Formate + Methanol (R00614, EC 1.2.98.1). Catalysed by formaldehyde dismutase / methanol dehydrogenase: mdo (KRR39_16410).
* Formamide => Formate + Ammonia. Formamide + H2O <=> Formate + Ammonia (R00524, EC 3.5.1.49). Catalysed by formamidase: KRR39_23270.

Other genes on the map:
* KRR39_20230: glucose 1-dehydrogenase [K22969; EC 1.1.1.47]

Name of this pathway: Carbon metabolism - Nocardioides panacis
KEGG pathway nps01200
Class: Pathway map

Carbon metabolism is the most basic aspect of life. This map presents an overall view of central carbon metabolism, where the number of carbons is shown for each compound denoted by a circle, excluding a cofactor (CoA, CoM, THF, or THMPT) that is replaced by an asterisk. The map contains carbon utilization pathways of glycolysis (map00010), pentose phosphate pathway (map00030), and citrate cycle (map00020), and six known carbon fixation pathways (map00710 and map00720) as well as some pathways of methane metabolism (map00680). The six carbon fixation pathways are: (1) reductive pentose phosphate cycle (Calvin cycle) in plants and cyanobacteria that perform oxygenic photosynthesis, (2) reductive citrate cycle in photosynthetic green sulfur bacteria and some chemolithoautotrophs, (3) 3-hydroxypropionate bi-cycle in photosynthetic green nonsulfur bacteria, two variants of 4-hydroxybutyrate pathways in Crenarchaeota called (4) hydroxypropionate-hydroxybutyrate cycle and (5) dicarboxylate-hydroxybutyrate cycle, and (6) reductive acetyl-CoA pathway in methanogenic bacteria.

Modules complete in this genome:
* Serine biosynthesis, glycerate-3P => serine (M00020)
* Citrate cycle, first carbon oxidation, oxaloacetate => 2-oxoglutarate (M00010)
* Citrate cycle, second carbon oxidation, 2-oxoglutarate => oxaloacetate (M00011)
* Glycolysis, core module involving three-carbon compounds (M00002)
* Pentose phosphate pathway (Pentose phosphate cycle) (M00004)
* PRPP biosynthesis, ribose-5P => PRPP (M00005)
* Pentose phosphate pathway, oxidative phase, glucose-6P => ribulose-5P (M00006)
* Glycolysis (Embden-Meyerhof pathway), glucose => pyruvate (M00001)
* Pentose phosphate pathway, non-oxidative phase, fructose-6P => ribose-5P (M00007)
* Entner-Doudoroff pathway, glucose-6P => glyceraldehyde-3P + pyruvate (M00008)
* Citrate cycle (TCA cycle, Krebs cycle) (M00009)
* Phosphate acetyltransferase-acetate kinase pathway, acetyl-CoA => acetate (M00579)
* Pyruvate oxidation, pyruvate => acetyl-CoA (M00307)
